# Metabolic pathways - Roseomonas mucosa (part 1 of 9)
KEGG pathway rmuc01100
Organism: Roseomonas mucosa (Prokaryotes > Bacteria > Alphaproteobacteria > Roseomonas)
The steps and any description are KEGG's general ones. This genome's genes are matched to them by orthology.
Only part of this genome's gene assignments is listed here.
Class: Pathway map

Fatty acid biosynthesis, elongation (module M00083, complete in this genome):
(1) Acetyl-[acyl-carrier protein] + Malonyl-[acyl-carrier protein] <=> Acetoacetyl-[acp]. Acetyl-[acyl-carrier protein] + Malonyl-[acyl-carrier protein] <=> Acetoacetyl-[acp] + CO2 + Acyl-carrier protein (R04355, EC 2.3.1.179). Catalysed by 3-oxoacyl-[acyl-carrier-protein] synthase II: FOB66_07550, FOB66_07555, fabF (FOB66_13155).
(2) Acetoacetyl-[acp] <=> (3R)-3-Hydroxybutanoyl-[acyl-carrier protein]. (3R)-3-Hydroxybutanoyl-[acyl-carrier protein] + NADP+ <=> Acetoacetyl-[acp] + NADPH + H+ (R04533, EC 1.1.1.100). Catalysed by 3-oxoacyl-[acyl-carrier protein] reductase: FOB66_04200, FOB66_06800, FOB66_11820, fabG (FOB66_13145), FOB66_20480.
(3) (3R)-3-Hydroxybutanoyl-[acyl-carrier protein] <=> But-2-enoyl-[acyl-carrier protein]. (3R)-3-Hydroxybutanoyl-[acyl-carrier protein] <=> But-2-enoyl-[acyl-carrier protein] + H2O (R04428, EC 4.2.1.59). Catalysed by 3-hydroxyacyl-[acyl-carrier-protein] dehydratase: FOB66_07560, fabZ (FOB66_12135).
(4) But-2-enoyl-[acyl-carrier protein] <=> Butyryl-[acp]. Butyryl-[acp] + NAD+ <=> But-2-enoyl-[acyl-carrier protein] + NADH + H+ (R04429, EC 1.3.1.9). Catalysed by enoyl-[acyl-carrier protein] reductase I: fabI (FOB66_09355), fabI (FOB66_20645); enoyl-[acyl-carrier protein] reductase II: FOB66_09530. Alternatively: Butyryl-[acp] + NADP+ <=> But-2-enoyl-[acyl-carrier protein] + NADPH + H+ (R04430, EC 1.3.1.10). Catalysed by enoyl-[acyl-carrier protein] reductase I: fabI.
(5) Butyryl-[acp] + Malonyl-[acyl-carrier protein] <=> 3-Oxohexanoyl-[acp]. Butyryl-[acp] + Malonyl-[acyl-carrier protein] <=> 3-Oxohexanoyl-[acp] + CO2 + Acyl-carrier protein (R04952, EC 2.3.1.179). Catalysed by 3-oxoacyl-[acyl-carrier-protein] synthase II: FOB66_07550, FOB66_07555, fabF.
(6) 3-Oxohexanoyl-[acp] <=> (3R)-3-Hydroxyhexanoyl-[acyl-carrier protein]. (3R)-3-Hydroxyhexanoyl-[acyl-carrier protein] + NADP+ <=> 3-Oxohexanoyl-[acp] + NADPH + H+ (R04953, EC 1.1.1.100). Catalysed by 3-oxoacyl-[acyl-carrier protein] reductase: FOB66_04200, FOB66_06800, FOB66_11820, fabG, FOB66_20480.
(7) (3R)-3-Hydroxyhexanoyl-[acyl-carrier protein] <=> trans-Hex-2-enoyl-[acp]. (3R)-3-Hydroxyhexanoyl-[acyl-carrier protein] <=> trans-Hex-2-enoyl-[acp] + H2O (R04954, EC 4.2.1.59). Catalysed by 3-hydroxyacyl-[acyl-carrier-protein] dehydratase: FOB66_07560, fabZ.
(8) trans-Hex-2-enoyl-[acp] <=> Hexanoyl-[acp]. Hexanoyl-[acp] + NAD+ <=> trans-Hex-2-enoyl-[acp] + NADH + H+ (R04955, EC 1.3.1.9). Catalysed by enoyl-[acyl-carrier protein] reductase I: fabI; enoyl-[acyl-carrier protein] reductase II: FOB66_09530. Alternatively: Hexanoyl-[acp] + NADP+ <=> trans-Hex-2-enoyl-[acp] + NADPH + H+ (R04956, EC 1.3.1.10). Catalysed by enoyl-[acyl-carrier protein] reductase I: fabI.
(9) Hexanoyl-[acp] + Malonyl-[acyl-carrier protein] <=> 3-Oxooctanoyl-[acp]. Hexanoyl-[acp] + Malonyl-[acyl-carrier protein] <=> 3-Oxooctanoyl-[acp] + CO2 + Acyl-carrier protein (R04957, EC 2.3.1.179). Catalysed by 3-oxoacyl-[acyl-carrier-protein] synthase II: FOB66_07550, FOB66_07555, fabF.
(10) 3-Oxooctanoyl-[acp] <=> (3R)-3-Hydroxyoctanoyl-[acyl-carrier protein]. (3R)-3-Hydroxyoctanoyl-[acyl-carrier protein] + NADP+ <=> 3-Oxooctanoyl-[acp] + NADPH + H+ (R04536, EC 1.1.1.100). Catalysed by 3-oxoacyl-[acyl-carrier protein] reductase: FOB66_04200, FOB66_06800, FOB66_11820, fabG, FOB66_20480.
(11) (3R)-3-Hydroxyoctanoyl-[acyl-carrier protein] <=> trans-Oct-2-enoyl-[acp]. (3R)-3-Hydroxyoctanoyl-[acyl-carrier protein] <=> trans-Oct-2-enoyl-[acp] + H2O (R04537, EC 4.2.1.59). Catalysed by 3-hydroxyacyl-[acyl-carrier-protein] dehydratase: FOB66_07560, fabZ.
(12) trans-Oct-2-enoyl-[acp] <=> Octanoyl-[acp]. Octanoyl-[acp] + NAD+ <=> trans-Oct-2-enoyl-[acp] + NADH + H+ (R04958, EC 1.3.1.9). Catalysed by enoyl-[acyl-carrier protein] reductase I: fabI; enoyl-[acyl-carrier protein] reductase II: FOB66_09530. Alternatively: Octanoyl-[acp] + NADP+ <=> trans-Oct-2-enoyl-[acp] + NADPH + H+ (R04959, EC 1.3.1.10). Catalysed by enoyl-[acyl-carrier protein] reductase I: fabI.
(13) Octanoyl-[acp] + Malonyl-[acyl-carrier protein] <=> 3-Oxodecanoyl-[acp]. Octanoyl-[acp] + Malonyl-[acyl-carrier protein] <=> 3-Oxodecanoyl-[acp] + CO2 + Acyl-carrier protein (R04960, EC 2.3.1.179). Catalysed by 3-oxoacyl-[acyl-carrier-protein] synthase II: FOB66_07550, FOB66_07555, fabF.
(14) 3-Oxodecanoyl-[acp] <=> (3R)-3-Hydroxydecanoyl-[acyl-carrier protein]. (3R)-3-Hydroxydecanoyl-[acyl-carrier protein] + NADP+ <=> 3-Oxodecanoyl-[acp] + NADPH (R04534, EC 1.1.1.100). Catalysed by 3-oxoacyl-[acyl-carrier protein] reductase: FOB66_04200, FOB66_06800, FOB66_11820, fabG, FOB66_20480.
(15) (3R)-3-Hydroxydecanoyl-[acyl-carrier protein] <=> trans-Dec-2-enoyl-[acp]. (3R)-3-Hydroxydecanoyl-[acyl-carrier protein] <=> trans-Dec-2-enoyl-[acp] + H2O (R04535, EC 4.2.1.59). Catalysed by 3-hydroxyacyl-[acyl-carrier-protein] dehydratase: FOB66_07560, fabZ.
(16) trans-Dec-2-enoyl-[acp] <=> Decanoyl-[acp]. Decanoyl-[acp] + NAD+ <=> trans-Dec-2-enoyl-[acp] + NADH + H+ (R04961, EC 1.3.1.9). Catalysed by enoyl-[acyl-carrier protein] reductase I: fabI; enoyl-[acyl-carrier protein] reductase II: FOB66_09530. Alternatively: Decanoyl-[acp] + NADP+ <=> trans-Dec-2-enoyl-[acp] + NADPH + H+ (R04962, EC 1.3.1.10). Catalysed by enoyl-[acyl-carrier protein] reductase I: fabI.
(17) Decanoyl-[acp] + Malonyl-[acyl-carrier protein] <=> 3-Oxododecanoyl-[acp]. Decanoyl-[acp] + Malonyl-[acyl-carrier protein] <=> 3-Oxododecanoyl-[acp] + CO2 + Acyl-carrier protein (R04963, EC 2.3.1.179). Catalysed by 3-oxoacyl-[acyl-carrier-protein] synthase II: FOB66_07550, FOB66_07555, fabF.
(18) 3-Oxododecanoyl-[acp] <=> (3R)-3-Hydroxydodecanoyl-[acyl-carrier protein]. (3R)-3-Hydroxydodecanoyl-[acyl-carrier protein] + NADP+ <=> 3-Oxododecanoyl-[acp] + NADPH + H+ (R04964, EC 1.1.1.100). Catalysed by 3-oxoacyl-[acyl-carrier protein] reductase: FOB66_04200, FOB66_06800, FOB66_11820, fabG, FOB66_20480.
(19) (3R)-3-Hydroxydodecanoyl-[acyl-carrier protein] <=> trans-Dodec-2-enoyl-[acp]. (3R)-3-Hydroxydodecanoyl-[acyl-carrier protein] <=> trans-Dodec-2-enoyl-[acp] + H2O (R04965, EC 4.2.1.59). Catalysed by 3-hydroxyacyl-[acyl-carrier-protein] dehydratase: FOB66_07560, fabZ.
(20) trans-Dodec-2-enoyl-[acp] <=> Dodecanoyl-[acyl-carrier protein]. Dodecanoyl-[acyl-carrier protein] + NAD+ <=> trans-Dodec-2-enoyl-[acp] + NADH + H+ (R04724, EC 1.3.1.9). Catalysed by enoyl-[acyl-carrier protein] reductase I: fabI; enoyl-[acyl-carrier protein] reductase II: FOB66_09530. Alternatively: Dodecanoyl-[acyl-carrier protein] + NADP+ <=> trans-Dodec-2-enoyl-[acp] + NADPH + H+ (R04725, EC 1.3.1.10). Catalysed by enoyl-[acyl-carrier protein] reductase I: fabI.
(21) Dodecanoyl-[acyl-carrier protein] + Malonyl-[acyl-carrier protein] <=> 3-Oxotetradecanoyl-[acp]. Dodecanoyl-[acyl-carrier protein] + Malonyl-[acyl-carrier protein] <=> 3-Oxotetradecanoyl-[acp] + CO2 + Acyl-carrier protein (R04726, EC 2.3.1.179). Catalysed by 3-oxoacyl-[acyl-carrier-protein] synthase II: FOB66_07550, FOB66_07555, fabF.
(22) 3-Oxotetradecanoyl-[acp] <=> (3R)-3-Hydroxytetradecanoyl-[acyl-carrier protein]. (3R)-3-Hydroxytetradecanoyl-[acyl-carrier protein] + NADP+ <=> 3-Oxotetradecanoyl-[acp] + NADPH + H+ (R04566, EC 1.1.1.100). Catalysed by 3-oxoacyl-[acyl-carrier protein] reductase: FOB66_04200, FOB66_06800, FOB66_11820, fabG, FOB66_20480.
(23) (3R)-3-Hydroxytetradecanoyl-[acyl-carrier protein] <=> trans-Tetradec-2-enoyl-[acp]. (3R)-3-Hydroxytetradecanoyl-[acyl-carrier protein] <=> trans-Tetradec-2-enoyl-[acp] + H2O (R04568, EC 4.2.1.59). Catalysed by 3-hydroxyacyl-[acyl-carrier-protein] dehydratase: FOB66_07560, fabZ.
(24) trans-Tetradec-2-enoyl-[acp] <=> Tetradecanoyl-[acp]. Tetradecanoyl-[acp] + NAD+ <=> trans-Tetradec-2-enoyl-[acp] + NADH + H+ (R04966, EC 1.3.1.9). Catalysed by enoyl-[acyl-carrier protein] reductase I: fabI; enoyl-[acyl-carrier protein] reductase II: FOB66_09530. Alternatively: Tetradecanoyl-[acp] + NADP+ <=> trans-Tetradec-2-enoyl-[acp] + NADPH + H+ (R04967, EC 1.3.1.10). Catalysed by enoyl-[acyl-carrier protein] reductase I: fabI.
(25) Tetradecanoyl-[acp] + Malonyl-[acyl-carrier protein] <=> 3-Oxohexadecanoyl-[acp]. Tetradecanoyl-[acp] + Malonyl-[acyl-carrier protein] <=> 3-Oxohexadecanoyl-[acp] + CO2 + Acyl-carrier protein (R04968, EC 2.3.1.179). Catalysed by 3-oxoacyl-[acyl-carrier-protein] synthase II: FOB66_07550, FOB66_07555, fabF.
(26) 3-Oxohexadecanoyl-[acp] <=> (3R)-3-Hydroxypalmitoyl-[acyl-carrier protein]. (3R)-3-Hydroxypalmitoyl-[acyl-carrier protein] + NADP+ <=> 3-Oxohexadecanoyl-[acp] + NADPH + H+ (R04543, EC 1.1.1.100). Catalysed by 3-oxoacyl-[acyl-carrier protein] reductase: FOB66_04200, FOB66_06800, FOB66_11820, fabG, FOB66_20480.
(27) (3R)-3-Hydroxypalmitoyl-[acyl-carrier protein] <=> trans-Hexadec-2-enoyl-[acp]. (3R)-3-Hydroxypalmitoyl-[acyl-carrier protein] <=> trans-Hexadec-2-enoyl-[acp] + H2O (R04544, EC 4.2.1.59). Catalysed by 3-hydroxyacyl-[acyl-carrier-protein] dehydratase: FOB66_07560, fabZ.
(28) trans-Hexadec-2-enoyl-[acp] <=> Hexadecanoyl-[acp]. Hexadecanoyl-[acp] + NAD+ <=> trans-Hexadec-2-enoyl-[acp] + NADH + H+ (R04969, EC 1.3.1.9). Catalysed by enoyl-[acyl-carrier protein] reductase I: fabI; enoyl-[acyl-carrier protein] reductase II: FOB66_09530. Alternatively: Hexadecanoyl-[acp] + NADP+ <=> trans-Hexadec-2-enoyl-[acp] + NADPH + H+ (R04970, EC 1.3.1.10). Catalysed by enoyl-[acyl-carrier protein] reductase I: fabI.

beta-Oxidation (module M00087, complete in this genome):
(1) Palmitoyl-CoA <=> trans-Hexadec-2-enoyl-CoA. Palmitoyl-CoA + FAD <=> trans-Hexadec-2-enoyl-CoA + FADH2 (R01279, EC 1.3.8.7). Catalysed by acyl-CoA dehydrogenase: FOB66_02910.
(2) trans-Hexadec-2-enoyl-CoA <=> (S)-3-Hydroxyhexadecanoyl-CoA. (S)-3-Hydroxyhexadecanoyl-CoA <=> trans-Hexadec-2-enoyl-CoA + H2O (R04738, EC 4.2.1.17). Catalysed by enoyl-CoA hydratase: FOB66_13910.
(3) (S)-3-Hydroxyhexadecanoyl-CoA <=> 3-Oxopalmitoyl-CoA. (S)-3-Hydroxyhexadecanoyl-CoA + NAD+ <=> 3-Oxopalmitoyl-CoA + NADH + H+ (R04737, EC 1.1.1.35). Catalysed by 3-hydroxyacyl-CoA dehydrogenase: FOB66_00580; 3-hydroxyacyl-CoA dehydrogenase: FOB66_03150, FOB66_20300.
(4) 3-Oxopalmitoyl-CoA <=> Tetradecanoyl-CoA + Acetyl-CoA. Tetradecanoyl-CoA + Acetyl-CoA <=> CoA + 3-Oxopalmitoyl-CoA (R03991, EC 2.3.1.16). Catalysed by acetyl-CoA acyltransferase: FOB66_20295.
(5) Tetradecanoyl-CoA <=> trans-Tetradec-2-enoyl-CoA. Tetradecanoyl-CoA + FAD <=> trans-Tetradec-2-enoyl-CoA + FADH2 (R03990, EC 1.3.8.7). Catalysed by acyl-CoA dehydrogenase: FOB66_02910.
(6) trans-Tetradec-2-enoyl-CoA <=> (S)-3-Hydroxytetradecanoyl-CoA. (S)-3-Hydroxytetradecanoyl-CoA <=> trans-Tetradec-2-enoyl-CoA + H2O (R04740, EC 4.2.1.17). Catalysed by enoyl-CoA hydratase: FOB66_13910.
(7) (S)-3-Hydroxytetradecanoyl-CoA <=> 3-Oxotetradecanoyl-CoA. (S)-3-Hydroxytetradecanoyl-CoA + NAD+ <=> 3-Oxotetradecanoyl-CoA + NADH (R04739, EC 1.1.1.35). Catalysed by 3-hydroxyacyl-CoA dehydrogenase: FOB66_00580; 3-hydroxyacyl-CoA dehydrogenase: FOB66_03150, FOB66_20300.
(8) 3-Oxotetradecanoyl-CoA <=> Lauroyl-CoA + Acetyl-CoA. Lauroyl-CoA + Acetyl-CoA <=> CoA + 3-Oxotetradecanoyl-CoA (R03858, EC 2.3.1.16). Catalysed by acetyl-CoA acyltransferase: FOB66_20295.
(9) Lauroyl-CoA <=> 2-trans-Dodecenoyl-CoA. Lauroyl-CoA + FAD <=> 2-trans-Dodecenoyl-CoA + FADH2 (R03857, EC 1.3.8.7). Catalysed by acyl-CoA dehydrogenase: FOB66_02910.
(10) 2-trans-Dodecenoyl-CoA <=> (S)-3-Hydroxydodecanoyl-CoA. (S)-3-Hydroxydodecanoyl-CoA <=> 2-trans-Dodecenoyl-CoA + H2O (R04170, EC 4.2.1.17). Catalysed by enoyl-CoA hydratase: FOB66_13910.
(11) (S)-3-Hydroxydodecanoyl-CoA <=> 3-Oxododecanoyl-CoA. (S)-3-Hydroxydodecanoyl-CoA + NAD+ <=> 3-Oxododecanoyl-CoA + NADH + H+ (R04741, EC 1.1.1.35). Catalysed by 3-hydroxyacyl-CoA dehydrogenase: FOB66_00580; 3-hydroxyacyl-CoA dehydrogenase: FOB66_03150, FOB66_20300.
(12) 3-Oxododecanoyl-CoA <=> Decanoyl-CoA + Acetyl-CoA. Decanoyl-CoA + Acetyl-CoA <=> CoA + 3-Oxododecanoyl-CoA (R04742, EC 2.3.1.16). Catalysed by acetyl-CoA acyltransferase: FOB66_20295.
(13) Decanoyl-CoA <=> trans-Dec-2-enoyl-CoA. Decanoyl-CoA + FAD <=> trans-Dec-2-enoyl-CoA + FADH2 (R04754, EC 1.3.8.7). Catalysed by acyl-CoA dehydrogenase: FOB66_02910.
(14) trans-Dec-2-enoyl-CoA <=> (S)-Hydroxydecanoyl-CoA. (S)-Hydroxydecanoyl-CoA <=> trans-Dec-2-enoyl-CoA + H2O (R04744, EC 4.2.1.17). Catalysed by enoyl-CoA hydratase: FOB66_13910.
(15) (S)-Hydroxydecanoyl-CoA <=> 3-Oxodecanoyl-CoA. (S)-Hydroxydecanoyl-CoA + NAD+ <=> 3-Oxodecanoyl-CoA + NADH + H+ (R04743, EC 1.1.1.35). Catalysed by 3-hydroxyacyl-CoA dehydrogenase: FOB66_00580; 3-hydroxyacyl-CoA dehydrogenase: FOB66_03150, FOB66_20300.
(16) 3-Oxodecanoyl-CoA <=> Octanoyl-CoA + Acetyl-CoA. Octanoyl-CoA + Acetyl-CoA <=> CoA + 3-Oxodecanoyl-CoA (R03778, EC 2.3.1.16). Catalysed by acetyl-CoA acyltransferase: FOB66_20295.
(17) Octanoyl-CoA <=> trans-Oct-2-enoyl-CoA. Octanoyl-CoA + FAD <=> trans-Oct-2-enoyl-CoA + FADH2 (R03777, EC 1.3.8.7). Catalysed by acyl-CoA dehydrogenase: FOB66_02910.
(18) trans-Oct-2-enoyl-CoA <=> (S)-3-Hydroxyoctanoyl-CoA. (S)-3-Hydroxyoctanoyl-CoA <=> trans-Oct-2-enoyl-CoA + H2O (R04746, EC 4.2.1.17). Catalysed by enoyl-CoA hydratase: FOB66_13910.
(19) (S)-3-Hydroxyoctanoyl-CoA <=> 3-Oxooctanoyl-CoA. (S)-3-Hydroxyoctanoyl-CoA + NAD+ <=> 3-Oxooctanoyl-CoA + NADH + H+ (R04745, EC 1.1.1.35). Catalysed by 3-hydroxyacyl-CoA dehydrogenase: FOB66_00580; 3-hydroxyacyl-CoA dehydrogenase: FOB66_03150, FOB66_20300.
(20) 3-Oxooctanoyl-CoA <=> Hexanoyl-CoA + Acetyl-CoA. Hexanoyl-CoA + Acetyl-CoA <=> CoA + 3-Oxooctanoyl-CoA (R04747, EC 2.3.1.16). Catalysed by acetyl-CoA acyltransferase: FOB66_20295.
(21) Hexanoyl-CoA <=> trans-Hex-2-enoyl-CoA. Hexanoyl-CoA + FAD <=> trans-Hex-2-enoyl-CoA + FADH2 (R04751, EC 1.3.8.7). Catalysed by acyl-CoA dehydrogenase: FOB66_02910.
(22) trans-Hex-2-enoyl-CoA <=> (S)-Hydroxyhexanoyl-CoA. (S)-Hydroxyhexanoyl-CoA <=> trans-Hex-2-enoyl-CoA + H2O (R04749, EC 4.2.1.17). Catalysed by enoyl-CoA hydratase: FOB66_13910.
(23) (S)-Hydroxyhexanoyl-CoA <=> 3-Oxohexanoyl-CoA. (S)-Hydroxyhexanoyl-CoA + NAD+ <=> 3-Oxohexanoyl-CoA + NADH + H+ (R04748, EC 1.1.1.35). Catalysed by 3-hydroxyacyl-CoA dehydrogenase: FOB66_00580; 3-hydroxyacyl-CoA dehydrogenase: FOB66_03150, FOB66_20300.
(24) 3-Oxohexanoyl-CoA <=> Butanoyl-CoA + Acetyl-CoA. Acetyl-CoA + Butanoyl-CoA <=> CoA + 3-Oxohexanoyl-CoA (R01177, EC 2.3.1.16, 2.3.1.9). Catalysed by acetyl-CoA C-acetyltransferase: FOB66_02700, FOB66_03160, FOB66_17685, FOB66_20485; acetyl-CoA acyltransferase: FOB66_20295.
(25) Butanoyl-CoA <=> Crotonoyl-CoA. Butanoyl-CoA + FAD <=> FADH2 + Crotonoyl-CoA (R01175, EC 1.3.8.7). Catalysed by acyl-CoA dehydrogenase: FOB66_02910.
(26) Crotonoyl-CoA <=> (S)-3-Hydroxybutanoyl-CoA. (S)-3-Hydroxybutanoyl-CoA <=> Crotonoyl-CoA + H2O (R03026, EC 4.2.1.17). Catalysed by enoyl-CoA hydratase: FOB66_13910.
(27) (S)-3-Hydroxybutanoyl-CoA <=> Acetoacetyl-CoA. (S)-3-Hydroxybutanoyl-CoA + NAD+ <=> Acetoacetyl-CoA + NADH + H+ (R01975, EC 1.1.1.35). Catalysed by 3-hydroxyacyl-CoA dehydrogenase: FOB66_00580; 3-hydroxyacyl-CoA dehydrogenase: FOB66_03150, FOB66_20300.
(28) Acetoacetyl-CoA <=> Acetyl-CoA. 2 Acetyl-CoA <=> CoA + Acetoacetyl-CoA (R00238, EC 2.3.1.16, 2.3.1.9). Catalysed by acetyl-CoA C-acetyltransferase: FOB66_02700, FOB66_03160, FOB66_17685, FOB66_20485; acetyl-CoA acyltransferase: FOB66_20295.

Citrate cycle (TCA cycle, Krebs cycle) (module M00009, complete in this genome):
(1) Acetyl-CoA + Oxaloacetate <=> Citrate. Citrate + CoA <=> Acetyl-CoA + H2O + Oxaloacetate (R00351, EC 2.3.3.1, 2.3.3.5). Catalysed by citrate synthase: FOB66_02790, gltA (FOB66_13770); 2-methylcitrate synthase: prpC (FOB66_22075).
(2) Citrate <=> Isocitrate. Citrate <=> cis-Aconitate + H2O (R01325, EC 4.2.1.3). Catalysed by aconitate hydratase: acnA (FOB66_07755). Then: Isocitrate <=> cis-Aconitate + H2O (R01900, EC 4.2.1.3). Catalysed by aconitate hydratase: acnA. Alternatively: Citrate <=> Isocitrate (R01324, EC 4.2.1.3). Catalysed by aconitate hydratase: acnA.
(3) Isocitrate <=> 2-Oxoglutarate. Isocitrate + NADP+ <=> Oxalosuccinate + NADPH + H+ (R01899, EC 1.1.1.42). Catalysed by isocitrate dehydrogenase: FOB66_14865. Then: Oxalosuccinate <=> 2-Oxoglutarate + CO2 (R00268, EC 1.1.1.42). Catalysed by isocitrate dehydrogenase: FOB66_14865. Alternatively: Isocitrate + NADP+ <=> 2-Oxoglutarate + CO2 + NADPH + H+ (R00267, EC 1.1.1.42). Catalysed by isocitrate dehydrogenase: FOB66_14865.
(4) 2-Oxoglutarate + Enzyme N6-(lipoyl)lysine => [Dihydrolipoyllysine-residue succinyltransferase] S-succinyldihydrolipoyllysine. 2-Oxoglutarate + Thiamin diphosphate <=> 3-Carboxy-1-hydroxypropyl-ThPP + CO2 (R00621, EC 1.2.4.2). Catalysed by 2-oxoglutarate dehydrogenase E1 component: FOB66_04485. Then: 3-Carboxy-1-hydroxypropyl-ThPP + Enzyme N6-(lipoyl)lysine <=> [Dihydrolipoyllysine-residue succinyltransferase] S-succinyldihydrolipoyllysine + Thiamin diphosphate (R03316, EC 1.2.4.2). Catalysed by 2-oxoglutarate dehydrogenase E1 component: FOB66_04485. Alternatively: 2-Oxoglutarate + Enzyme N6-(lipoyl)lysine <=> [Dihydrolipoyllysine-residue succinyltransferase] S-succinyldihydrolipoyllysine + CO2 (R01700, EC 1.2.4.2). Catalysed by 2-oxoglutarate dehydrogenase E1 component: FOB66_04485.
(5) [Dihydrolipoyllysine-residue succinyltransferase] S-succinyldihydrolipoyllysine => Succinyl-CoA + Enzyme N6-(dihydrolipoyl)lysine. Succinyl-CoA + Enzyme N6-(dihydrolipoyl)lysine <=> CoA + [Dihydrolipoyllysine-residue succinyltransferase] S-succinyldihydrolipoyllysine (R02570, EC 2.3.1.61). Catalysed by 2-oxoglutarate dehydrogenase E2 component (dihydrolipoamide succinyltransferase): odhB (FOB66_04490).
(6) Enzyme N6-(dihydrolipoyl)lysine <=> Enzyme N6-(lipoyl)lysine. Enzyme N6-(dihydrolipoyl)lysine + NAD+ <=> Enzyme N6-(lipoyl)lysine + NADH + H+ (R07618, EC 1.8.1.4). Catalysed by dihydrolipoyl dehydrogenase: FOB66_04535, lpdA (FOB66_10225).
(7) Succinyl-CoA <=> Succinate. ATP + Succinate + CoA <=> ADP + Orthophosphate + Succinyl-CoA (R00405, EC 6.2.1.5). Catalysed by succinyl-CoA synthetase alpha subunit: sucD (FOB66_04480); succinyl-CoA synthetase beta subunit: sucC (FOB66_04475).
(8) Succinate <=> Fumarate. Quinone + Succinate <=> Hydroquinone + Fumarate (R02164, EC 1.3.5.1). Catalysed by succinate dehydrogenase flavoprotein subunit: FOB66_04410; succinate dehydrogenase iron-sulfur subunit: FOB66_04405; succinate dehydrogenase cytochrome b subunit: sdhC (FOB66_04420); succinate dehydrogenase membrane anchor subunit: sdhD (FOB66_04415).
(9) Fumarate <=> (S)-Malate. (S)-Malate <=> Fumarate + H2O (R01082, EC 4.2.1.2). Catalysed by fumarate hydratase, class I: FOB66_14515; fumarate hydratase, class II: fumC (FOB66_02090).
(10) (S)-Malate <=> Oxaloacetate. (S)-Malate + NAD+ <=> Oxaloacetate + NADH + H+ (R00342, EC 1.1.1.37). Catalysed by malate dehydrogenase: mdh (FOB66_04470).

Valine/isoleucine biosynthesis, pyruvate => valine / 2-oxobutanoate => isoleucine (module M00019, complete in this genome):
(1) Pyruvate <=> (S)-2-Acetolactate. (S)-2-Acetolactate + CO2 <=> 2 Pyruvate (R00226, EC 2.2.1.6). Catalysed by acetolactate synthase I/II/III large subunit: FOB66_02675, FOB66_04025, FOB66_07205, FOB66_07220, FOB66_20835; acetolactate synthase I/III small subunit: ilvN (FOB66_07210).
(2) (S)-2-Acetolactate <=> 3-Hydroxy-3-methyl-2-oxobutanoic acid (R05071, EC 1.1.1.86). Catalysed by ketol-acid reductoisomerase: ilvC (FOB66_07215).
(3) 3-Hydroxy-3-methyl-2-oxobutanoic acid => (R)-2,3-Dihydroxy-3-methylbutanoate. (R)-2,3-Dihydroxy-3-methylbutanoate + NADP+ <=> 3-Hydroxy-3-methyl-2-oxobutanoic acid + NADPH + H+ (R04440, EC 1.1.1.86). Catalysed by ketol-acid reductoisomerase: ilvC.
* Alternative to steps 2-3: (S)-2-Acetolactate => (R)-2,3-Dihydroxy-3-methylbutanoate. (R)-2,3-Dihydroxy-3-methylbutanoate + NADP+ <=> (S)-2-Acetolactate + NADPH + H+ (R04439, EC 1.1.1.86). Catalysed by ketol-acid reductoisomerase: ilvC.
(4) (R)-2,3-Dihydroxy-3-methylbutanoate <=> 3-Methyl-2-oxobutanoic acid. (R)-2,3-Dihydroxy-3-methylbutanoate <=> 3-Methyl-2-oxobutanoic acid + H2O (R04441, EC 4.2.1.9). Catalysed by dihydroxy-acid dehydratase: ilvD (FOB66_03855), ilvD (FOB66_10910).
(5) 3-Methyl-2-oxobutanoic acid <=> L-Valine. L-Valine + 2-Oxoglutarate <=> 3-Methyl-2-oxobutanoic acid + L-Glutamate (R01214, EC 2.6.1.42). Catalysed by branched-chain amino acid aminotransferase: FOB66_15725, FOB66_15895, FOB66_16345.
(6) New starting compound: 2-Oxobutanoate <=> (S)-2-Aceto-2-hydroxybutanoate. Pyruvate + 2-Oxobutanoate <=> (S)-2-Aceto-2-hydroxybutanoate + CO2 (R08648, EC 2.2.1.6). Catalysed by acetolactate synthase I/II/III large subunit: FOB66_02675, FOB66_04025, FOB66_07205, FOB66_07220, FOB66_20835; acetolactate synthase I/III small subunit: ilvN.
(7) (S)-2-Aceto-2-hydroxybutanoate <=> (R)-3-Hydroxy-3-methyl-2-oxopentanoate (R05069, EC 1.1.1.86). Catalysed by ketol-acid reductoisomerase: ilvC.
(8) (R)-3-Hydroxy-3-methyl-2-oxopentanoate => (R)-2,3-Dihydroxy-3-methylpentanoate. (R)-2,3-Dihydroxy-3-methylpentanoate + NADP+ <=> (R)-3-Hydroxy-3-methyl-2-oxopentanoate + NADPH + H+ (R05068, EC 1.1.1.86). Catalysed by ketol-acid reductoisomerase: ilvC.
(9) (R)-2,3-Dihydroxy-3-methylpentanoate <=> (S)-3-Methyl-2-oxopentanoic acid. (R)-2,3-Dihydroxy-3-methylpentanoate <=> (S)-3-Methyl-2-oxopentanoic acid + H2O (R05070, EC 4.2.1.9). Catalysed by dihydroxy-acid dehydratase: ilvD.
(10) (S)-3-Methyl-2-oxopentanoic acid <=> L-Isoleucine. L-Isoleucine + 2-Oxoglutarate <=> (S)-3-Methyl-2-oxopentanoic acid + L-Glutamate (R02199, EC 2.6.1.42). Catalysed by branched-chain amino acid aminotransferase: FOB66_15725, FOB66_15895, FOB66_16345.

De novo purine biosynthesis, PRPP + glutamine => IMP (module M00048, complete in this genome):
(1) 5-Phospho-alpha-D-ribose 1-diphosphate + L-Glutamine <=> 5-Phosphoribosylamine. 5-Phosphoribosylamine + Diphosphate + L-Glutamate <=> L-Glutamine + 5-Phospho-alpha-D-ribose 1-diphosphate + H2O (R01072, EC 2.4.2.14). Catalysed by amidophosphoribosyltransferase: FOB66_13495.
(2) 5-Phosphoribosylamine <=> 5'-Phosphoribosylglycinamide. ATP + 5-Phosphoribosylamine + Glycine <=> ADP + Orthophosphate + 5'-Phosphoribosylglycinamide (R04144, EC 6.3.4.13). Catalysed by phosphoribosylamine---glycine ligase: purD (FOB66_22535).
(3) 5'-Phosphoribosylglycinamide <=> 5'-Phosphoribosyl-N-formylglycinamide. 10-Formyltetrahydrofolate + 5'-Phosphoribosylglycinamide <=> Tetrahydrofolate + 5'-Phosphoribosyl-N-formylglycinamide (R04325, EC 2.1.2.2). Catalysed by phosphoribosylglycinamide formyltransferase 1: FOB66_06435.
(4) 5'-Phosphoribosyl-N-formylglycinamide <=> 2-(Formamido)-N1-(5'-phosphoribosyl)acetamidine. ATP + 5'-Phosphoribosyl-N-formylglycinamide + L-Glutamine + H2O <=> ADP + Orthophosphate + 2-(Formamido)-N1-(5'-phosphoribosyl)acetamidine + L-Glutamate (R04463, EC 6.3.5.3). Catalysed by phosphoribosylformylglycinamidine synthase subunit PurS: purS (FOB66_15925); phosphoribosylformylglycinamidine synthase subunit PurQ / glutaminase: purQ (FOB66_15935); phosphoribosylformylglycinamidine synthase subunit PurL: purL (FOB66_15955).
(5) 2-(Formamido)-N1-(5'-phosphoribosyl)acetamidine <=> Aminoimidazole ribotide. ATP + 2-(Formamido)-N1-(5'-phosphoribosyl)acetamidine <=> ADP + Orthophosphate + Aminoimidazole ribotide (R04208, EC 6.3.3.1). Catalysed by phosphoribosylformylglycinamidine cyclo-ligase: FOB66_06440.
(6) Aminoimidazole ribotide <=> 5-Carboxyamino-1-(5-phospho-D-ribosyl)imidazole. ATP + Aminoimidazole ribotide + HCO3- <=> ADP + Orthophosphate + 5-Carboxyamino-1-(5-phospho-D-ribosyl)imidazole (R07404, EC 6.3.4.18). Catalysed by 5-(carboxyamino)imidazole ribonucleotide synthase: FOB66_08295.
(7) 5-Carboxyamino-1-(5-phospho-D-ribosyl)imidazole <=> 1-(5-Phospho-D-ribosyl)-5-amino-4-imidazolecarboxylate (R07405, EC 5.4.99.18). Catalysed by 5-(carboxyamino)imidazole ribonucleotide mutase: purE (FOB66_08300).
(8) 1-(5-Phospho-D-ribosyl)-5-amino-4-imidazolecarboxylate <=> 1-(5'-Phosphoribosyl)-5-amino-4-(N-succinocarboxamide)-imidazole. ATP + 1-(5-Phospho-D-ribosyl)-5-amino-4-imidazolecarboxylate + L-Aspartate <=> ADP + Orthophosphate + 1-(5'-Phosphoribosyl)-5-amino-4-(N-succinocarboxamide)-imidazole (R04591, EC 6.3.2.6). Catalysed by phosphoribosylaminoimidazole-succinocarboxamide synthase: FOB66_15085, FOB66_15920.
(9) 1-(5'-Phosphoribosyl)-5-amino-4-(N-succinocarboxamide)-imidazole <=> 1-(5'-Phosphoribosyl)-5-amino-4-imidazolecarboxamide. 1-(5'-Phosphoribosyl)-5-amino-4-(N-succinocarboxamide)-imidazole <=> Fumarate + 1-(5'-Phosphoribosyl)-5-amino-4-imidazolecarboxamide (R04559, EC 4.3.2.2). Catalysed by adenylosuccinate lyase: FOB66_15905.
(10) 1-(5'-Phosphoribosyl)-5-amino-4-imidazolecarboxamide <=> 1-(5'-Phosphoribosyl)-5-formamido-4-imidazolecarboxamide. 10-Formyltetrahydrofolate + 1-(5'-Phosphoribosyl)-5-amino-4-imidazolecarboxamide <=> Tetrahydrofolate + 1-(5'-Phosphoribosyl)-5-formamido-4-imidazolecarboxamide (R04560, EC 2.1.2.3). Catalysed by phosphoribosylaminoimidazolecarboxamide formyltransferase / IMP cyclohydrolase: purH (FOB66_18335).
(11) 1-(5'-Phosphoribosyl)-5-formamido-4-imidazolecarboxamide <=> IMP. IMP + H2O <=> 1-(5'-Phosphoribosyl)-5-formamido-4-imidazolecarboxamide (R01127, EC 3.5.4.10). Catalysed by phosphoribosylaminoimidazolecarboxamide formyltransferase / IMP cyclohydrolase: purH.

Histidine biosynthesis, PRPP => histidine (module M00026, complete in this genome):
(1) 5-Phospho-alpha-D-ribose 1-diphosphate <=> 1-(5-Phospho-D-ribosyl)-ATP. 1-(5-Phospho-D-ribosyl)-ATP + Diphosphate <=> ATP + 5-Phospho-alpha-D-ribose 1-diphosphate (R01071, EC 2.4.2.17). Catalysed by ATP phosphoribosyltransferase: FOB66_14105.
(2) 1-(5-Phospho-D-ribosyl)-ATP <=> Phosphoribosyl-AMP. 1-(5-Phospho-D-ribosyl)-ATP + H2O <=> Phosphoribosyl-AMP + Diphosphate (R04035, EC 3.6.1.31). Catalysed by phosphoribosyl-ATP pyrophosphohydrolase: FOB66_17025.
(3) Phosphoribosyl-AMP <=> 5-(5-Phospho-D-ribosylaminoformimino)-1-(5-phosphoribosyl)-imidazole-4-carboxamide. Phosphoribosyl-AMP + H2O <=> 5-(5-Phospho-D-ribosylaminoformimino)-1-(5-phosphoribosyl)-imidazole-4-carboxamide (R04037, EC 3.5.4.19). Catalysed by phosphoribosyl-AMP cyclohydrolase: hisI (FOB66_12460).
(4) 5-(5-Phospho-D-ribosylaminoformimino)-1-(5-phosphoribosyl)-imidazole-4-carboxamide <=> N-(5'-Phospho-D-1'-ribulosylformimino)-5-amino-1-(5''-phospho-D-ribosyl)-4-imidazolecarboxamide (R04640, EC 5.3.1.16). Catalysed by phosphoribosylformimino-5-aminoimidazole carboxamide ribotide isomerase: hisA (FOB66_16990).
(5) N-(5'-Phospho-D-1'-ribulosylformimino)-5-amino-1-(5''-phospho-D-ribosyl)-4-imidazolecarboxamide <=> D-erythro-1-(Imidazol-4-yl)glycerol 3-phosphate. N-(5'-Phospho-D-1'-ribulosylformimino)-5-amino-1-(5''-phospho-D-ribosyl)-4-imidazolecarboxamide + L-Glutamine <=> D-erythro-1-(Imidazol-4-yl)glycerol 3-phosphate + 1-(5'-Phosphoribosyl)-5-amino-4-imidazolecarboxamide + L-Glutamate (R04558, EC 4.3.2.10). Catalysed by imidazole glycerol-phosphate synthase subunit HisF: hisF (FOB66_17020); imidazole glycerol-phosphate synthase subunit HisH: hisH (FOB66_16980).
(6) D-erythro-1-(Imidazol-4-yl)glycerol 3-phosphate <=> 3-(Imidazol-4-yl)-2-oxopropyl phosphate. D-erythro-1-(Imidazol-4-yl)glycerol 3-phosphate <=> 3-(Imidazol-4-yl)-2-oxopropyl phosphate + H2O (R03457, EC 4.2.1.19). Catalysed by imidazoleglycerol-phosphate dehydratase: hisB (FOB66_16970).
(7) 3-(Imidazol-4-yl)-2-oxopropyl phosphate <=> L-Histidinol phosphate. L-Histidinol phosphate + 2-Oxoglutarate <=> 3-(Imidazol-4-yl)-2-oxopropyl phosphate + L-Glutamate (R03243, EC 2.6.1.9). Catalysed by histidinol-phosphate aminotransferase: FOB66_21250.
(8) L-Histidinol phosphate <=> L-Histidinol. L-Histidinol phosphate + H2O <=> L-Histidinol + Orthophosphate (R03013, EC 3.1.3.15). Catalysed by histidinol-phosphatase: FOB66_18895.
(9) L-Histidinol <=> L-Histidinal. L-Histidinol + NAD+ <=> L-Histidinal + NADH + H+ (R03012, EC 1.1.1.23). Catalysed by histidinol dehydrogenase: hisD (FOB66_14110).
(10) L-Histidinal <=> L-Histidine. L-Histidinal + H2O + NAD+ <=> L-Histidine + NADH + H+ (R01163, EC 1.1.1.23). Catalysed by histidinol dehydrogenase: hisD.

Glycolysis (Embden-Meyerhof pathway), glucose => pyruvate (module M00001, complete in this genome):
(1) alpha-D-Glucose <=> alpha-D-Glucose 6-phosphate. ATP + alpha-D-Glucose <=> ADP + alpha-D-Glucose 6-phosphate (R01786, EC 2.7.1.2). Catalysed by glucokinase: glk (FOB66_17010).
